One subsystem of Geobacillus thermoglucosidasius genome-scale model (biosustain/p-thermo), a genome-scale metabolic model of an organism or community that the file does not name: 4 reactions and 6 genes.

1. acetyl-CoA:phosphate acetyltransferase, EC 2.3.1.8
   Acetyl-CoA + H+ + Orthophosphate <=> CoA + Acetyl phosphate  (cytosol)
   Genes: RTMO04839

2. ATP:acetate phosphotransferase, EC 2.7.2.15, 2.7.2.1
   ATP + Acetate + H+ <=> Acetyl phosphate + ADP  (cytosol)
   Genes: RTMO00945

3. L-glutamate:NAD+ oxidoreductase (deaminating), EC 1.4.1.2, 1.4.1.3
   H2O + L-Glutamate + NAD+ => Ammonium + 2-Oxoglutarate + NADH + H+  (cytosol)
   Genes: RTMO00422 or RTMO02528

4. L-alanine:NAD+ oxidoreductase (deaminating), EC 1.4.1.1
   H2O + NAD+ + L-Alanine => Ammonium + Pyruvate + NADH + H+  (cytosol)
   Genes: RTMO02817 or RTMO03185

Subsystem: 00430 - Taurine and hypotaurine metabolism